A KEGG organism pathway
Organism: Streptococcus iniae YSFST01-82 (Prokaryotes > Bacteria > Bacilli > Streptococcus)
Genes are placed on KEGG's reference pathway by orthology. The organism may not use every step.

[Reaction sequence 1]
Step 1: D-Fructose 6-phosphate => D-Glucosamine 6-phosphate. L-Glutamine + D-Fructose 6-phosphate <=> L-Glutamate + D-Glucosamine 6-phosphate (R00768, EC 2.6.1.16). Catalysed by glutamine---fructose-6-phosphate transaminase (isomerizing): SI82_04465.
Step 2: D-Glucosamine 6-phosphate <=> alpha-D-Glucosamine 1-phosphate. alpha-D-Glucosamine 1-phosphate <=> D-Glucosamine 6-phosphate (R02060, EC 5.4.2.10). Catalysed by phosphoglucosamine mutase: glmM (SI82_04055).
Step 3: alpha-D-Glucosamine 1-phosphate => N-Acetyl-alpha-D-glucosamine 1-phosphate. Acetyl-CoA + alpha-D-Glucosamine 1-phosphate <=> CoA + N-Acetyl-alpha-D-glucosamine 1-phosphate (R05332, EC 2.3.1.157). Catalysed by bifunctional UDP-N-acetylglucosamine pyrophosphorylase / glucosamine-1-phosphate N-acetyltransferase: glmU (SI82_07110).
Step 4: N-Acetyl-alpha-D-glucosamine 1-phosphate => UDP-N-acetyl-alpha-D-glucosamine. UTP + N-Acetyl-alpha-D-glucosamine 1-phosphate <=> Diphosphate + UDP-N-acetyl-alpha-D-glucosamine (R00416, EC 2.7.7.23). Catalysed by bifunctional UDP-N-acetylglucosamine pyrophosphorylase / glucosamine-1-phosphate N-acetyltransferase: glmU.
Step 5: UDP-N-acetyl-alpha-D-glucosamine => UDP-N-acetyl-3-(1-carboxyvinyl)-D-glucosamine. Phosphoenolpyruvate + UDP-N-acetyl-alpha-D-glucosamine <=> UDP-N-acetyl-3-(1-carboxyvinyl)-D-glucosamine + Orthophosphate (R00660, EC 2.5.1.7). Catalysed by UDP-N-acetylglucosamine 1-carboxyvinyltransferase: SI82_05970, SI82_03420.
Step 6: UDP-N-acetyl-3-(1-carboxyvinyl)-D-glucosamine => UDP-N-acetylmuramate. UDP-N-acetylmuramate + NAD+ <=> UDP-N-acetyl-3-(1-carboxyvinyl)-D-glucosamine + NADH + H+ (R03191, EC 1.3.1.98). Catalysed by UDP-N-acetylmuramate dehydrogenase: murB (SI82_05355). Alternatively: UDP-N-acetylmuramate + NADP+ <=> UDP-N-acetyl-3-(1-carboxyvinyl)-D-glucosamine + NADPH + H+ (R03192, EC 1.3.1.98). Catalysed by UDP-N-acetylmuramate dehydrogenase: murB.

[Reaction sequence 2]
Step 1: alpha-D-Glucose => alpha-D-Glucose 6-phosphate. ATP + alpha-D-Glucose <=> ADP + alpha-D-Glucose 6-phosphate (R01786, EC 2.7.1.2). Catalysed by glucokinase: SI82_02920.
Step 2: alpha-D-Glucose 6-phosphate <=> D-Glucose 1-phosphate. D-Glucose 1-phosphate <=> alpha-D-Glucose 6-phosphate (R00959, EC 5.4.2.2). Catalysed by phosphoglucomutase: SI82_04735.
Step 3: D-Glucose 1-phosphate <=> UDP-glucose. UTP + D-Glucose 1-phosphate <=> Diphosphate + UDP-glucose (R00289, EC 2.7.7.9). Catalysed by UTP--glucose-1-phosphate uridylyltransferase: SI82_09350.

[Reaction sequence 3]
Step 1: alpha-D-Galactose => alpha-D-Galactose 1-phosphate. ATP + alpha-D-Galactose <=> ADP + alpha-D-Galactose 1-phosphate (R01092, EC 2.7.1.6). Catalysed by galactokinase: SI82_01700.
Step 2: alpha-D-Galactose 1-phosphate <=> UDP-alpha-D-galactose. UDP-glucose + alpha-D-Galactose 1-phosphate <=> D-Glucose 1-phosphate + UDP-alpha-D-galactose (R00955, EC 2.7.7.12). Catalysed by UDPglucose--hexose-1-phosphate uridylyltransferase: SI82_01705.

[Further reactions]
- UDP-glucose => UDP-glucuronate. UDP-glucose + H2O + 2 NAD+ <=> UDP-glucuronate + 2 NADH + 2 H+ (R00286, EC 1.1.1.22). Catalysed by UDPglucose 6-dehydrogenase: SI82_09365, SI82_04310.
- D-Fructose 6-phosphate <=> D-Mannose 6-phosphate. D-Mannose 6-phosphate <=> D-Fructose 6-phosphate (R00772, EC 5.3.1.8). Catalysed by mannose-6-phosphate isomerase: SI82_08555.
- UDP-glucose <=> UDP-alpha-D-galactose (R00291, EC 5.1.3.2). Catalysed by UDP-glucose 4-epimerase: SI82_01710.
- D-Glucosamine 6-phosphate => D-Fructose 6-phosphate. D-Glucosamine 6-phosphate + H2O <=> D-Fructose 6-phosphate + Ammonia (R00765, EC 3.5.99.6). Catalysed by glucosamine-6-phosphate deaminase: SI82_03235.
- N-Acetyl-D-mannosamine 6-phosphate <=> N-Acetyl-D-glucosamine 6-phosphate. N-Acetyl-D-glucosamine 6-phosphate <=> N-Acetyl-D-mannosamine 6-phosphate (R02087, EC 5.1.3.9). Catalysed by N-acylglucosamine-6-phosphate 2-epimerase: SI82_09130, SI82_09160.
- N-Acetyl-D-glucosamine 6-phosphate => D-Glucosamine 6-phosphate. N-Acetyl-D-glucosamine 6-phosphate + H2O <=> D-Glucosamine 6-phosphate + Acetate (R02059, EC 3.5.1.25). Catalysed by N-acetylglucosamine-6-phosphate deacetylase: SI82_08090.
- Chitobiose => N-Acetyl-D-glucosamine. Chitobiose + H2O <=> 2 N-Acetyl-D-glucosamine (R00022, EC 3.2.1.52). Catalysed by beta-N-acetylhexosaminidase: SI82_03470; hexosaminidase: SI82_01860.
- alpha-D-Glucose 6-phosphate <=> beta-D-Fructose 6-phosphate (R02740, EC 5.3.1.9). Catalysed by glucose-6-phosphate isomerase: pgi (SI82_09385).
- alpha-D-Glucose 6-phosphate <=> D-Fructose 6-phosphate (R13199, EC 5.3.1.9). Catalysed by glucose-6-phosphate isomerase: pgi.
- D-Glucose 1-phosphate <=> ADP-glucose. ATP + D-Glucose 1-phosphate <=> Diphosphate + ADP-glucose (R00948, EC 2.7.7.27). Catalysed by glucose-1-phosphate adenylyltransferase: SI82_06020, glgC (SI82_06025).
- D-Mannose => D-Mannose 6-phosphate. Protein N(pi)-phospho-L-histidine + D-Mannose <=> Protein histidine + D-Mannose 6-phosphate (R02630, EC 2.7.1.191). Catalysed by mannose PTS system EIIA component: SI82_00320; mannose PTS system EIIAB component: SI82_08240; mannose PTS system EIIC component: SI82_00310, SI82_08245; mannose PTS system EIID component: SI82_00315, SI82_08250.
- D-Fructose => D-Fructose 6-phosphate. ATP + D-Fructose <=> ADP + D-Fructose 6-phosphate (R00760, EC 2.7.1.4). Catalysed by fructokinase: SI82_08560.

[Other genes on the map]
- SI82_09105: N-acetylneuraminate lyase [K01639; EC 4.1.3.3]

This pathway is Amino sugar and nucleotide sugar metabolism - Streptococcus iniae YSFST01-82.
KEGG pathway siz00520
Class: Metabolism > Glycan biosynthesis and metabolism

[Modules complete in this genome]
- UDP-Glc biosynthesis, Glc => UDP-Glc (M00549)
- UDP-Gal biosynthesis, Gal => UDP-Gal (M00554)
- UDP-GlcNAc biosynthesis, prokaryotes, Fru-6P => UDP-GlcNAc (M00909)
- UDP-MurNAc biosynthesis, Fru-6P => UDP-MurNAc (M00995)
